GCA_040096145.1 (dienerlab/2026_strain_course): pyrimidine ribonucleosides salvage II
Organism: an organism or community that the file does not name
5 reactions and 4 genes.

1. Cytidine aminohydrolase (rxn01368_c0), EC 3.5.4.5
   H2O + H+ + Cytidine -> NH3 + Uridine  (cytosol)
   Genes: JBBMFH010000001_1_235

2. Uridine ribohydrolase (rxn00797_c0), EC 3.2.2.3
   H2O + Uridine <-> Uracil + D-Ribose  (cytosol)
   Genes: JBBMFH010000005_1_73 or JBBMFH010000011_1_27 or JBBMFH010000015_1_51

3. Uridine ribohydrolase (rxn15118_c0), EC 3.2.2.3
   H2O + Uridine <-> Uracil + beta-D-Ribofuranose  (cytosol)
   Genes: JBBMFH010000005_1_73 or JBBMFH010000011_1_27 or JBBMFH010000015_1_51

4. Deoxycytidine aminohydrolase (rxn01800_c0), EC 3.5.4.5
   H2O + H+ + Deoxycytidine -> NH3 + Deoxyuridine  (cytosol)
   Genes: JBBMFH010000001_1_235

5. 5'-deoxy-5-fluorocytidine aminohydrolase (rxn11749_c0), EC 3.5.4.5
   H2O + H+ + 5'-Deoxy-5-fluorocytidine -> NH3 + Doxifluridine  (cytosol)
   Genes: JBBMFH010000001_1_235

Genes: JBBMFH010000005_1_73, JBBMFH010000011_1_27, JBBMFH010000015_1_51, JBBMFH010000001_1_235